295405.11 (emmamglass/PATHGENN): Cysteine and methionine metabolism
Organism: Bacteroides fragilis YCH46
23 reactions and 39 genes.
The model file names no subsystems; reactions are grouped by the subsystem or pathway that their identifiers have in BiGG, VMH, KEGG or MetaCyc, so a group may be only a fragment of its pathway.
Gene identifiers with a prefix, such as bfr:BF3598, appear to be sequence matches in KEGG and can belong to other species.

reaction | equation | compartment | EC | gene rule | PMID
5'-methylthioadenosine nucleosidase | 5-Methylthioadenosine + H2O ⇌ 5-Methylthio-D-ribose + Adenine | cytosol | 3.2.2.16, 3.2.2.9 | bfr:BF3598 | -
S-Adenosyl-L-homocysteine homocysteinylribohydrolase | S-Adenosyl-homocysteine + H2O ⇌ S-Ribosylhomocysteine + Adenine | cytosol | 3.2.2.9 | bfr:BF3598 | -
Homoserine O-Succinyltransferase | Succinyl-CoA + L-Homoserine → O-Succinyl-L-homoserine + CoA | cytosol | 2.3.1.46 | bfr:BF0598 | -
Acetyl-CoA:L-homoserine O-acetyltransferase | Acetyl-CoA + L-Homoserine → CoA + O-Acetyl-L-homoserine | cytosol | 2.3.1.31 | bfr:BF0598 | -
O-Acetyl-L-Homoserine:Hydrogen Sulfide S-(3-Amino-3-Carboxypropyl)Transferase | H2S + O-Acetyl-L-homoserine → Acetate + Homocysteine | cytosol | 2.5.1.49, 4.2.99.10 | bfr:BF3545 or bfr:BF1406 or bfr:BF0991 | -
5-Methyltetrahydrofolate:L-homocysteine S-methyltransferase | Homocysteine + 5-Methyltetrahydrofolate ⇌ L-Methionine + Tetrahydrofolate | cytosol | 2.1.1.13 | parc:CI960_12965 or daa:AKL17_2636 or glo:Glov_2133 or bfr:BF3199 or dtu:Dtur_0729 | -
L-methionine:oxidized-thioredoxin S-oxidoreductase | H2O + L-Methionine + trdox ⇌ L-Methionine S-oxide + trdrd | cytosol | 1.8.4.13, 1.8.4.14 | bfr:BF1809 | -
Methionine Adenosyltransferase | H2O + ATP + L-Methionine → Phosphate + PPi + S-Adenosyl-L-methionine + H+ | cytosol | 2.5.1.6 | bfr:BF0061 | -
DNA (cytosine-5-)-methyltransferase | S-Adenosyl-L-methionine + DNA cytosine ⇌ DNA 5-methylcytosine + S-Adenosyl-homocysteine + H+ | cytosol | 2.1.1.37 | bfr:BF1349 or mani:DP067_03585 or gle:CJD39_08640 or ank:AnaeK_3948 or esu:EUS_06770 or bfr:BF3681 or mbh:MMB_0688 | -
ADENOSYLHOMOCYSTEINASE-RXN | H2O + S-Adenosyl-homocysteine ⇌ Homocysteine + Adenosine | cytosol | 3.3.1.1 | bfr:BF4468 | -
5-Methyltetrahydropteroyltriglutamate---Homocysteine S-Methyltransferase | Homocysteine + 5-Methyltetrahydropteroyltri-L-glutamate → L-Methionine + Tetrahydropteroyltri-L-glutamate | cytosol | 2.1.1.14 | bfs:BF9343_2611 | -
S-Adenosyl-L-methionine:L-homocysteine S-methyltransferase | S-Adenosyl-L-methionine + Homocysteine → S-Adenosyl-homocysteine + L-Methionine + H+ | cytosol | 2.1.1.10 | ank:AnaeK_3324 | -
(R)-2-hydroxyacid:NAD+ oxidoreductase | (2R)-3-Sulfolactate + NAD ⇌ 3-Sulfopyruvate + NADH + H+ | cytosol | 1.1.1.272, 1.1.1.337 | bfr:BF0541 or bfr:BF3978 | -
L-Cysteate:2-oxoglutarate aminotransferase | L-Cysteate + 2-Oxoglutarate ⇌ L-Glutamate + 3-Sulfopyruvate | cytosol | 2.6.1.1 | pfm:Pyrfu_0606 or bfr:BF0595 or bfr:BF1588 | -
3-Sulfino-L-Alanine:2-Oxoglutarate Aminotransferase | 2-Oxoglutarate + 3-Sulfinoalanine ⇌ 3-Sulfinopyruvate + L-Glutamate | cytosol | 2.6.1.1 | pfm:Pyrfu_0606 or bfr:BF0595 or bfr:BF1588 | -
CGT | Mercaptopyruvate + L-Glutamate ⇌ 2-Oxoglutarate + L-Cysteine | cytosol | 2.6.1.1, 2.6.1.3 | pfm:Pyrfu_0606 or bfr:BF0595 or bfr:BF1588 | -
L-Cysteine Hydrogen-Sulfide-Lyase (Deaminating; Pyruvate-Forming) | H2O + L-Cysteine → NH3 + Pyruvate + H+ + H2S | cytosol | 4.1.99.1, 4.4.1.1, 4.4.1.28 | mfe:Mefer_1194 or bfr:BF0990 or bfr:BF2081 | -
L-Cystine L-Cysteine-Lyase (Deaminating) | L-Cystine + H2O ⇌ Thiocysteine + NH3 + Pyruvate | cytosol | 4.4.1.1, 4.4.1.8 | bfr:BF0990 or bfr:BF2081 | -
Cysteine Synthase | H2S + O-Acetyl-L-serine → Acetate + L-Cysteine | cytosol | 2.5.1.47, 2.5.1.65 | bfr:BF3430 or pfla:Pflav_073950 or bfr:BF4576 | -
Beta-cystathionase | (2R)-2-azaniumyl-4-{[(2R)-2-azaniumyl-2-carboxylatoethyl]sulfanyl}butanoate + H2O → NH3 + Pyruvate + Homocysteine | cytosol | 4.4.1.8 | bfr:BF0990 or bfr:BF2081 | -
Serine Acetyltransferase | Acetyl-CoA + L-Serine ⇌ CoA + O-Acetyl-L-serine | cytosol | 2.3.1.30 | bfr:BF2785 or btk:BT9727_4948 or mpl:Mpal_1220 or bfr:BF0087 | -
3-Sulfino-L-alanine 4-carboxy-lyase | 3-Sulfinoalanine + H+ ⇌ Sulfur dioxide + L-Alanine | cytosol | 4.1.1.12 | bfr:BF1517 | -
L-Serine hydro-lyase (deaminating) | L-Serine ⇌ Dehydroalanine + H2O | cytosol | 4.3.1.17 | bfr:BF1265 | -

Genes: bfr:BF3598, parc:CI960_12965, daa:AKL17_2636, glo:Glov_2133, bfr:BF3199, dtu:Dtur_0729, bfr:BF3545, bfr:BF1406, bfr:BF0991, bfr:BF1349, mani:DP067_03585, gle:CJD39_08640, ank:AnaeK_3948, esu:EUS_06770, bfr:BF3681, mbh:MMB_0688, bfr:BF0598, bfr:BF4468, bfr:BF0541, bfr:BF3978, mfe:Mefer_1194, bfr:BF0990, bfr:BF2081, bfr:BF1809, bfr:BF2785, btk:BT9727_4948, mpl:Mpal_1220, bfr:BF0087, bfr:BF1517, pfm:Pyrfu_0606, bfr:BF0595, bfr:BF1588, bfr:BF0061, bfs:BF9343_2611, bfr:BF3430, pfla:Pflav_073950, bfr:BF4576, ank:AnaeK_3324, bfr:BF1265